Glycosylphosphatidylinositol(GPI)-anchor biosynthesis in Komagataella pastoris
Subsystem of Pichia pastoris genome-scale metabolic model (pkocabas80/iPichia2), a genome-scale metabolic model of Komagataella pastoris. It holds 11 reactions and 16 genes.

1. N-acetylglucosaminylphosphatidylinositol deacetylase (ACGPID), EC 3.5.1.89
   H2O + n-acetyl-d-glucosaminylphosphatidylinositol -> acetate + d-glucosaminylphosphatidylinositol  (cytosol)

2. Phosphatidylinositol glycan (H6MTg), EC 2.4.1.-
   dolichyl phosphate d-mannose + g00149 <-> h+ + dolichyl phosphate + g00140  (Golgi Apparatus)
   Genes: PAS_chr2-2_0125

3. glucosaminylphosphatidyl inositol acetyltransferase (GPIAT), EC 2.3.-.-
   d-glucosaminylphosphatidylinositol + palmitoyl-coa <-> g00145 + CoA  (endoplasmic Reticulum)
   Genes: PAS_chr3_0369

4. Phosphatidylinositol glycan (GPIMTer), EC 2.4.1.-
   dolichyl phosphate d-mannose + g00145 -> dolichyl phosphate + h+ + g00146  (endoplasmic Reticulum)
   Genes: PAS_chr3_0929 or PAS_chr3_0882 or PAS_chr3_0620 or PAS_chr3_0999 or PAS_chr3_0386 or PAS_chr2-2_0036 or PAS_chr2-2_0039 or PAS_chr2-1_0549 or PAS_chr1-4_0475

5. Phosphatidylinositol glycan (H6MTer), EC 2.4.1.-
   dolichyl phosphate d-mannose + g00149 <-> dolichyl phosphate + h+ + g00140  (endoplasmic Reticulum)
   Genes: PAS_chr3_0929 or PAS_chr3_0882 or PAS_chr3_0620 or PAS_chr3_0999 or PAS_chr3_0386 or PAS_chr2-2_0036 or PAS_chr2-2_0125 or PAS_chr2-2_0039 or PAS_chr2-1_0549 or PAS_chr1-4_0475 or PAS_chr1-4_0417

6. M4C phosphoethanolaminyl transferase, endoplasmic reticulum (M4CET3er), EC 2.7.-.-
   phosphatidylethanolamine, yeast-specific + g00140 <-> 1,2-diacylglycerol, yeast-specific + (glcn)1 (ino(acyl)-p)1 (man)4 (etn)2 (p)2  (endoplasmic Reticulum)
   Genes: PAS_chr1-4_0381

7. M4B phosphoethanolaminyl transferase, endoplasmic reticulum (M4BET2er), EC 2.7.-.-
   phosphatidylethanolamine, yeast-specific + (glcn)1 (ino(acyl)-p)1 (man)4 (etn)2 (p)2 <-> 1,2-diacylglycerol, yeast-specific + (glcn)1 (ino(acyl)-p)1 (man)4 (etn)3 (p)3  (endoplasmic Reticulum)
   Genes: PAS_chr2-2_0076

8. H2 phosphoethanolaminyl transferase, endoplasmic reticulum (H2ETer), EC 2.7.-.-
   g00146 + phosphatidylethanolamine, yeast-specific -> 1,2-diacylglycerol, yeast-specific + g00147  (endoplasmic Reticulum)

9. Phosphatidylinositol glycan (H5MTer), EC 2.4.1.-
   dolichyl phosphate d-mannose + g00147 -> dolichyl phosphate + h+ + g00148  (endoplasmic Reticulum)
   Genes: PAS_chr3_0929 or PAS_chr3_0882 or PAS_chr3_0620 or PAS_chr3_0999 or PAS_chr3_0386 or PAS_chr2-2_0036 or PAS_chr2-2_0039 or PAS_chr2-1_0549 or PAS_chr1-4_0475 or PAS_chr1-4_0417 or PAS_c034_0037

10. Phosphatidylinositol glycan (BMTer), EC 2.4.1.-
   dolichyl phosphate d-mannose + g00148 -> dolichyl phosphate + g00149  (endoplasmic Reticulum)
   Genes: PAS_chr3_0929 or PAS_chr3_0882 or PAS_chr3_0620 or PAS_chr3_0999 or PAS_chr3_0386 or PAS_chr2-2_0036 or PAS_chr2-2_0125 or PAS_chr2-2_0039 or PAS_chr2-1_0549 or PAS_chr1-4_0475 or PAS_chr1-4_0417

11. H6 phosphoethanolaminyl transferase, endoplasmic reticulum (H6ET3er), EC 2.7.-.-
   phosphatidylethanolamine, yeast-specific + g00149 -> 1,2-diacylglycerol, yeast-specific + g13044  (endoplasmic Reticulum)
   Genes: PAS_chr1-4_0381 or PAS_chr4_0652